Gut microbiome atlas model msp_0924: Aminobenzoate degradation
Organism: Methanobrevibacter smithii 2 (metagenomic species pangenome msp_0924)
3 reactions.
The model file names no subsystems; reactions are grouped by the subsystem or pathway that their identifiers have in BiGG, VMH, KEGG or MetaCyc, so a group may be only a fragment of its pathway.

1. 4-Hydroxybenzoate carboxy-lyase, EC 4.1.1.61
   H+ + 4-Hydroxybenzoate → CO2 + Phenol  (cytosol)

2. Benzoyl phosphate phosphohydrolase, EC 3.6.1.7
   H2O + Benzoyl phosphate → Phosphate + 2 H+ + Benzoate  (cytosol)

3. 4-Nitrophenyl phosphate phosphohydrolase, EC 3.1.3.1, 3.1.3.2, 3.1.3.41
   H2O + 4-Nitrophenyl phosphate → Phosphate + H+ + PNP  (cytosol)